Cardiolipin Biosynthesis CL(8:0/10:0/i-14:0/23:0) (SMP0228406)

Organism: Homo sapiens
Category: Metabolite Pathway / Metabolic

Description:
Cardiolipin (CL) is an important component of the inner mitochondrial membrane where it constitutes about 20% of the total lipid composition. It is essential for the optimal function of numerous enzymes that are involved in mitochondrial energy metabolism (Wikipedia). Cardiolipin biosynthesis occurs mainly in the mitochondria, but there also exists an alternative synthesis route for CDP-diacylglycerol that takes place in the endoplasmic reticulum. This second route may supplement this pathway. All membrane-localized enzymes are coloured dark green in the image. First, dihydroxyacetone phosphate (or glycerone phosphate) from glycolysis is used by the cytosolic enzyme glycerol-3-phosphate dehydrogenase [NAD(+)] to synthesize sn-glycerol 3-phosphate. Second, the mitochondrial outer membrane enzyme glycerol-3-phosphate acyltransferase esterifies an acyl-group to the sn-1 position of sn-glycerol 3-phosphate to form 1-acyl-sn-glycerol 3-phosphate (lysophosphatidic acid or LPA). Third, the enzyme 1-acyl-sn-glycerol-3-phosphate acyltransferase converts LPA into phosphatidic acid (PA or 1,2-diacyl-sn-glycerol 3-phosphate) by esterifying an acyl-group to the sn-2 position of the glycerol backbone. PA is then transferred to the inner mitochondrial membrane to continue cardiolipin synthesis. Fourth, magnesium-dependent phosphatidate cytidylyltransferase catalyzes the conversion of PA into CDP-diacylglycerol. Fifth, CDP-diacylglycerol--glycerol-3-phosphate 3-phosphatidyltransferase synthesizes phosphatidylglycerophosphate (PGP). Sixth, phosphatidylglycerophosphatase and protein-tyrosine phosphatase dephosphorylates PGP to form phosphatidylglycerol (PG). Last, cardiolipin synthase catalyzes the synthesis of cardiolipin by transferring a phosphatidyl group from a second CDP-diacylglycerol to PG. It requires a divalent metal cation cofactor.

Reactions among these elements:
1. Dihydroxyacetone phosphate + NADH => Glycerol 3-phosphate + NAD; catalysed by Glycerol-3-phosphate dehydrogenase [NAD(+)], cytoplasmic (GPD1)
2. Octanoyl-CoA + Glycerol 3-phosphate => Coenzyme A + LysoPA(8:0/0:0); catalysed by Glycerol-3-phosphate acyltransferase (GPAM)

Proteins:
Glycerol-3-phosphate dehydrogenase [NAD(+)], cytoplasmic (GPD1, P21695); 1-Acyl-sn-glycerol-3-phosphate acyltransferase epsilon (AGPAT5, Q9NUQ2); Phosphatidate cytidylyltransferase 2 (CDS2, O95674); CDP-diacylglycerol--glycerol-3-phosphate 3-phosphatidyltransferase, mitochondrial (PGS1, Q32NB8); Phosphatidylglycerophosphatase and protein-tyrosine phosphatase 1 (PTPMT1, Q8WUK0); Cardiolipin synthase (CRLS1, Q9UJA2); Glycerol-3-phosphate acyltransferase

Genes in the diagram:
GPAM

Metabolites:
Coenzyme A; Cytidine monophosphate; Cytidine triphosphate; Decanoyl-CoA; Dihydroxyacetone phosphate; Glycerol 3-phosphate; Hydrogen Ion; LysoPA(8:0/0:0); NAD; NADH; Octanoyl-CoA; PA(8:0/10:0); PG(16:0/16:0); Phosphate; Pyrophosphate; Water

References:
PMID 16678169, PMID 21173190, PMID 22409430, PMID 18238778, PMID 16460752, PMID 24549054, PMID 7772607, PMID 14702039, PMID 17974005